Organism: Rattus norvegicus
Category: Metabolic

## Reactions
1. NADH + Dihydroxyacetone phosphate + Hydrogen Ion => NAD + Glycerol 3-phosphate; catalysed by Glycerol-3-phosphate dehydrogenase [NAD(+)], cytoplasmic (Gpd1l)
2. Stearoyl-CoA + Glycerol 3-phosphate => Coenzyme A + LPA(18:0/0:0); catalysed by Glycerol-3-phosphate acyltransferase 2, mitochondrial (Gpat2)
3. Transport: LPA(18:0/0:0) [Mitochondrial Outer Membrane] => LPA(18:0/0:0) [Endoplasmic Reticulum Membrane]
4. LPA(18:0/0:0) + Docosadienoyl-CoA => Coenzyme A + PA(18:0/22:2(13Z,16Z)); catalysed by 1-acylglycerol-3-phosphate O-acyltransferase 1
5. Water + PA(18:0/22:2(13Z,16Z)) => DG(18:0/22:2(13Z,16Z)/0:0) + Phosphate; catalysed by Lipin 2
6. Clupanodonoyl-CoA + DG(18:0/22:2(13Z,16Z)/0:0) => Coenzyme A + TG(18:0/22:2(13Z,16Z)/22:5(7Z,10Z,13Z,16Z,19Z)); catalysed by Diacylglycerol O-acyltransferase (Dgat1)

## Linked pathways
Glycolysis via Dihydroxyacetone phosphate

## Proteins
Glycerol-3-phosphate dehydrogenase [NAD(+)] (Gpd1l, D3ZAP9); Glycerol-3-phosphate acyltransferase 2, mitochondrial (Gpat2, D3ZI76); 1-acylglycerol-3-phosphate O-acyltransferase 1; Lipin 2; Diacylglycerol O-acyltransferase 1 (Dgat1, Q9ERM3)

## Metabolites
Clupanodonoyl-CoA; Coenzyme A; DG(18:0/22:2(13Z,16Z)/0:0); Dihydroxyacetone phosphate; Docosadienoyl-CoA; Glycerol 3-phosphate; Hydrogen Ion; LPA(18:0/0:0); NAD; NADH; PA(18:0/22:2(13Z,16Z)); Phosphate; Stearoyl-CoA; TG(18:0/22:2(13Z,16Z)/22:5(7Z,10Z,13Z,16Z,19Z)); Water

## Description
A triglyceride (TG, triacylglycerol, TAG, or triacylglyceride) is an ester derived from glycerol and three fatty acids. Triglycerides are the main constituents of body fat in humans and other animals, as well as vegetable fat. They are also present in the blood to enable the bidirectional transference of adipose fat and blood glucose from the liver, and are a major component of human skin oils (Wikipedia). De novo biosynthesis of triglycerides is also known as the phosphatidic acid pathway, and it is mainly associated with the liver and adipose tissue. All membrane-localized enzymes are coloured dark green in the image. First, dihydroxyacetone phosphate (or glycerone phosphate) from glycolysis is used by the cytosolic enzyme glycerol-3-phosphate dehydrogenase [NAD(+)] to synthesize sn-glycerol 3-phosphate. Second, the mitochondrial outer membrane enzyme glycerol-3-phosphate acyltransferase esterifies an acyl-group to the sn-1 position of sn-glycerol 3-phosphate to form 1-acyl-sn-glycerol 3-phosphate (lysophosphatidic acid or LPA). The next three steps are localized to the endoplasmic reticulum membrane. The enzyme 1-acyl-sn-glycerol-3-phosphate acyltransferase converts LPA into phosphatidic acid (1,2-diacyl-sn-glycerol 3-phosphate) by esterifying an acyl-group to the sn-2 position of the glycerol backbone. Next, magnesium-dependent phosphatidate phosphatase catalyzes the conversion of phosphatidic acid into diacylglycerol. Last, the enzyme diacylglycerol O-acyltransferase synthesizes triacylglycerol from diacylglycerol and a fatty acyl-CoA.

Pathway: De Novo Triacylglycerol Biosynthesis TG(18:0/22:2(13Z,16Z)/22:5(7Z,10Z,13Z,16Z,19Z)) (SMP0090093, PW091113)